One subsystem of Path2Models BMID000000141275, a genome-scale metabolic model of Mycoplasma penetrans (strain HF-2): 12 reactions and 16 genes.
The model assigns no subsystems; reactions are grouped by the KEGG pathway of their KEGG reaction, so a group may be only a fragment of its pathway. Arrows are two-way because the pipeline did not curate directions.

reaction | equation | compartment | EC | gene rule | PMID
1-Deoxy-D-xylulose-5-phosphate pyruvate-lyase (carboxylating) | H(+) + pyruvate + D-glyceraldehyde 3-phosphate ⇌ CO(2) + 1-deoxy-D-xylulose 5-phosphate(2-) | intracellular | 2.2.1.7 | MYPE730 or MetaCyc_GJBP_73_MONOMER | -
1-Deoxy-D-xylulose-5-phosphate isomeroreductase | H(+) + NADPH + 1-deoxy-D-xylulose 5-phosphate(2-) ⇌ 2-C-methyl-D-erythritol 4-phosphate(2-) + NADP(+) | intracellular | 1.1.1.267 | MYPE1470 or MetaCyc_GJBP_155_MONOMER | -
CTP: 2-C-Methyl-D-erythritol 4-phosphate cytidylyltransferase | H(+) + diphosphate(3-) + 4-CDP-2-C-methyl-D-erythritol(2-) ⇌ H(+) + 2-C-methyl-D-erythritol 4-phosphate(2-) + CTP(3-) | intracellular | 2.7.7.60 | MYPE2770 or MetaCyc_GJBP_289_MONOMER | -
dimethyallyl diphosphate:NADP+ oxidoreductase | Dimethylallyl diphosphate + H2O + NADP(+) ⇌ H(+) + NADPH + 1-hydroxy-2-methyl-2-(E)-butenyl 4-diphosphate | intracellular | 1.17.1.2 | MYPE1330 or MetaCyc_GJBP_136_MONOMER | -
(E)-4-hydroxy-3-methylbut-2-en-1-yl-diphosphate:oxidized ferredoxin oxidoreductase (hydrating) | H(+) + 2-C-methyl-D-erythritol 2,4-cyclic diphosphate(2-) + 2 reduced ferredoxin ⇌ 2 oxidized ferredoxin + H2O + 1-hydroxy-2-methyl-2-(E)-butenyl 4-diphosphate | intracellular | 1.17.7.1 | MYPE9400 or MetaCyc_GJBP_969_MONOMER | -
R08210 | Dimethylallyl diphosphate + H2O + NAD(+) ⇌ H(+) + NADH(2-) + 1-hydroxy-2-methyl-2-(E)-butenyl 4-diphosphate | intracellular | 1.17.1.2 | MYPE1330 | -
isopentenyl-diphosphate:NAD(P)+ oxidoreductase | H2O + NADP(+) + Isopentenyl diphosphate ⇌ H(+) + NADPH + 1-hydroxy-2-methyl-2-(E)-butenyl 4-diphosphate | intracellular | 1.17.1.2 | MYPE1330 or MetaCyc_GJBP_136_MONOMER | -
isopentenyl-diphosphate:NAD+ oxidoreductase | H2O + NAD(+) + Isopentenyl diphosphate ⇌ H(+) + NADH(2-) + 1-hydroxy-2-methyl-2-(E)-butenyl 4-diphosphate | intracellular | 1.17.1.2 | MYPE1330 | -
ATP:4-(Cytidine 5'-diphospho)-2-C-methyl-D-erythritol 2-phosphotransferase | H(+) + 4-CDP-2-C-methyl-D-erythritol 2-phosphate + ADP ⇌ 4-CDP-2-C-methyl-D-erythritol(2-) + ATP | intracellular | 2.7.1.148 | MYPE10380 or MetaCyc_GJBP_1065_MONOMER | -
2-Phospho-4-(cytidine 5'-diphospho)-2-C-methyl-D-erythritol CMP-lyase (cyclizing) | 4-CDP-2-C-methyl-D-erythritol 2-phosphate ⇌ 2-C-methyl-D-erythritol 2,4-cyclic diphosphate(2-) + CMP | intracellular | 4.6.1.12 | MYPE10270 or MetaCyc_GJBP_1054_MONOMER | -
Isopentenyl-diphosphate delta3-delta2-isomerase | Dimethylallyl diphosphate ⇌ Isopentenyl diphosphate | intracellular | 5.3.3.2 | - | -
(2E,6E)-farnesyl-diphosphate:isopentenyl-diphosphate cistransferase (adding 8 isopentenyl units) | Farnesyl diphosphate + 8 Isopentenyl diphosphate ⇌ 8 diphosphate(3-) + Undecaprenyl diphosphate | intracellular | 2.5.1.31 | MYPE9550 or MetaCyc_GJBP_984_MONOMER | -

Genes: MYPE730, MetaCyc_GJBP_73_MONOMER, MYPE1470, MetaCyc_GJBP_155_MONOMER, MYPE2770, MetaCyc_GJBP_289_MONOMER, MYPE10380, MetaCyc_GJBP_1065_MONOMER, MYPE10270, MetaCyc_GJBP_1054_MONOMER, MYPE9400, MetaCyc_GJBP_969_MONOMER, MYPE1330, MetaCyc_GJBP_136_MONOMER, MYPE9550, MetaCyc_GJBP_984_MONOMER

Subsystem: Terpenoid backbone biosynthesis